S-methyl-5-thio-alpha-D-ribose 1-phosphate degradation III in an organism or community that the file does not name
Subsystem of C_symbiosum (DriesClose/Validation-PaRMMoSaHN), a genome-scale metabolic model of an organism or community that the file does not name. It holds 3 reactions and 3 genes.

1. O-acetyl-L-homoserine:methanethiol 3-amino-3-carboxypropyltransferase, EC 2.5.1.49
   MTTL + O-Acetyl-L-homoserine => H+ + L-Methionine + Acetate  (cytosol)
   Genes: NOEMGP_01710

2. O-acetyl-L-homoserine:hydrogen sulfide S-(3-amino-3-carboxypropyl)transferase, EC 2.5.1.49
   O-Acetyl-L-homoserine + H2S => Acetate + Homocysteine  (cytosol)
   Genes: NOEMGP_01710

3. O3-acetyl-L-serine:thiosulfate 2-amino-2-carboxyethyltransferase (reducing, L-cysteine-forming), EC 2.5.1.49
   O-Acetyl-L-serine + H2S2O3 + trdrd => H+ + Acetate + L-Cysteine + Sulfite + trdox  (cytosol)
   Genes: NOEMGP_01710 or NOEMGP_05160 or NOEMGP_13155

Genes: NOEMGP_01710, NOEMGP_05160, NOEMGP_13155